Reactions with no subsystem in Lacticaseibacillus rhamnosus (part 1 of 2)
Subsystem of Lactobacillus rhamnosus strain Lrh19 (Tjmoutinho/Lactobacillus), a genome-scale metabolic model of Lacticaseibacillus rhamnosus. It holds 300 reactions and 220 genes.

1. N-Acyl-L-aspartate amidohydrolase (rxn00390_c), EC 3.5.1.15
   H2O + N-Acyl-L-aspartate <-> L-Aspartate + Carboxylic acid  (cytosol)
   Genes: 47715_._146_._peg_._86

2. aminopeptidase (rxn12637_c), EC 3.4.13.18
   H2O + gly-asp-L <-> Glycine + L-Aspartate  (cytosol)
   Genes: 47715_._146_._peg_._1197 or (47715_._146_._peg_._2797 or 47715_._146_._peg_._855)

3. Gly-Phe aminopeptidase (rxn12846_c), EC 3.4.11.2
   H2O + Gly-Phe <-> Glycine + L-Phenylalanine  (cytosol)
   Genes: 47715_._146_._peg_._1197 or (47715_._146_._peg_._2797 or 47715_._146_._peg_._855)

4. aminopeptidase (rxn12641_c), EC 3.4.13.18
   H2O + L-alanylglycine <-> Glycine + L-Alanine  (cytosol)
   Genes: 47715_._146_._peg_._1197 or (47715_._146_._peg_._2797 or 47715_._146_._peg_._855)

5. Gly-Try aminopeptidase (rxn12847_c), EC 3.4.11.2
   H2O + Gly-Tyr <-> Glycine + L-Tyrosine  (cytosol)
   Genes: 47715_._146_._peg_._1197 or (47715_._146_._peg_._2797 or 47715_._146_._peg_._855)

6. aminopeptidase (rxn12646_c), EC 3.4.13.18
   H2O + Gly-Gln <-> Glycine + L-Glutamine  (cytosol)
   Genes: 47715_._146_._peg_._1197 or (47715_._146_._peg_._2797 or 47715_._146_._peg_._855)

7. Gly-Cys aminopeptidase (rxn12844_c), EC 3.4.11.2
   H2O + Gly-Cys <-> Glycine + L-Cysteine  (cytosol)
   Genes: 47715_._146_._peg_._1197 or (47715_._146_._peg_._2797 or 47715_._146_._peg_._855)

8. methionyl aminopeptidase (rxn12634_c)
   H2O + gly-glu-L <-> L-Glutamate + Glycine  (cytosol)
   Genes: 47715_._146_._peg_._1197 or (47715_._146_._peg_._2797 or 47715_._146_._peg_._855)

9. 10-Formyltetrahydrofolate:L-glutamate ligase (ADP-forming) (rxn01210_c), EC 6.3.2.12, 6.3.2.17
   ATP + L-Glutamate + 10-Formyltetrahydrofolate -> ADP + Phosphate + H+ + 10-Formyl-THF-L-glutamate  (cytosol)
   Genes: 47715_._146_._peg_._2392 and 47715_._146_._peg_._2392

10. methionyl aminopeptidase (rxn12640_c)
   H2O + ala-L-glu-L <-> L-Glutamate + L-Alanine  (cytosol)
   Genes: 47715_._146_._peg_._1197 or (47715_._146_._peg_._2797 or 47715_._146_._peg_._855)

11. 4-Hydroxy-L-glutamate:2-oxoglutarate aminotransferase (rxn02339_c), EC 2.6.1.23
   2-Oxoglutarate + 4-Hydroxy-L-glutamate <-> L-Glutamate + 4-Hydroxy-2-oxoglutarate  (cytosol)
   Genes: 47715_._146_._peg_._2320 or 47715_._146_._peg_._856

12. ATP:L-glutamate 1-phosphotransferase (rxn00181_c), EC 2.7.2.13
   ATP + L-Glutamate + H+ <-> ADP + L-Glutamyl 1-phosphate  (cytosol)
   Genes: 47715_._146_._peg_._630

13. GramPositiveBiomass auto biomass (bio1)
   41.2914 ATP + 0.00793966 NAD + 0.00793966 NADP + 0.00793966 CoA + 0.00793966 FAD + 0.00793966 Pyridoxal phosphate + 0.00793966 S-Adenosyl-L-methionine + 0.261005 L-Glutamate + 0.00793966 Heme + 0.00793966 Mn2+ + 0.409331 Glycine + 0.00793966 Zn2+ + 0.267561 L-Alanine + 0.0424026 GTP + 0.323695 L-Lysine + 0.148326 L-Aspartate + 0.00793966 GSH + 0.00793966 Sulfate + 0.193398 L-Arginine + 0.0261242 CTP + 0.261005 L-Glutamine + 0.216753 L-Serine + 0.00793966 TPP + 0.00793966 Cu2+ + 0.113498 L-Methionine + 0.0282247 UTP + 0.00793966 Ca2+ + 0.0544956 L-Tryptophan + 0.176189 L-Phenylalanine + 41.257 H+ + 0.11104 L-Tyrosine + 0.056954 L-Cysteine + 0.00793966 Tetrahydrofolate + 0.00793966 Cl- + 0.34746 L-Leucine + 0.0143455 dATP + 0.00793966 Putrescine + 0.0819482 L-Histidine + 0.161028 L-Proline + 0.148326 L-Asparagine + 0.00793966 Co2+ + 0.307716 L-Valine + 0.186842 L-Threonine + 0.00793966 Calomide + 0.00793966 10-Formyltetrahydrofolate + 0.00793966 K+ + 0.00793966 Riboflavin + 0.0125288 dGTP + 0.00793966 Mg + 0.00793966 Spermidine + 0.270429 L-Isoleucine + 0.00793966 5-Methyltetrahydrofolate + 0.0125288 dCTP + 0.0143455 TTP + 0.00793966 Siroheme + 0.00180606 Bactoprenyl diphosphate + 0.00793966 Fe2+ + 0.00793966 fe3 + 0.00180606 tcam + 0.00793966 ACP + 0.00793966 2-Demethylmenaquinone 8 + 0.00793966 Menaquinone 8 + 0.00858713 phosphatidylethanolamine dioctadecanoyl + 0.00858713 Phosphatidylglycerol dioctadecanoyl + 0.00793966 Ubiquinone-8 + 0.00180606 Peptidoglycan polymer (n subunits) + 0.00180606 glycerol teichoic acid (n=45), linked, unsubstituted + 0.00180606 glycerol teichoic acid (n=45), linked, D-ala substituted + 0.00180606 glycerol teichoic acid (n=45), linked, glucose substituted + 0.00858713 Diisoheptadecanoylphosphatidylethanolamine + 0.00858713 Dianteisoheptadecanoylphosphatidylethanolamine + 0.00858713 Diisoheptadecanoylphosphatidylglycerol + 0.00858713 Dianteisoheptadecanoylphosphatidylglycerol + 0.00180606 Stearoyllipoteichoic acid (n=24), linked, unsubstituted + 0.00180606 Isoheptadecanoyllipoteichoic acid (n=24), linked, unsubstituted + 0.00180606 Anteisoheptadecanoyllipoteichoic acid (n=24), linked, unsubstituted + 0.00180606 Stearoyllipoteichoic acid (n=24), linked, glucose substituted + 0.00180606 Isoheptadecanoyllipoteichoic acid (n=24), linked, glucose substituted + 0.00180606 Anteisoheptadecanoyllipoteichoic acid (n=24), linked, glucose substituted + 0.00180606 Stearoyllipoteichoic acid (n=24), linked, N-acetyl-D-glucosamine + 0.00180606 Isoheptadecanoyllipoteichoic acid (n=24), linked, N-acetyl-D-glucosamine + 0.00180606 Anteisoheptadecanoyllipoteichoic acid (n=24), linked, N-acetyl-D-glucosamine + 0.00180606 Stearoyllipoteichoic acid (n=24), linked, D-alanine substituted + 0.00180606 Isoheptadecanoyllipoteichoic acid (n=24), linked, D-alanine substituted + 0.00180606 Anteisoheptadecanoyllipoteichoic acid (n=24), linked, D-alanine substituted + 0.00858713 Stearoylcardiolipin (B. subtilis) + 0.00858713 Isoheptadecanoylcardiolipin (B. subtilis) + 0.00858713 Anteisoheptadecanoylcardiolipin (B. subtilis) + Protein biosynthesis + DNA replication + RNA transcription -> 45.354 H2O + 41.257 ADP + 41.2491 Phosphate + 0.184895 PPi + 0.00793966 Dimethylbenzimidazole + 0.00793966 Cobinamide + Biomass + 0.00793966 apo-ACP + 0.00722423 Peptidoglycan polymer (n-1 subunits)  (cytosol)

14. Peptidoglycan subunit synthesis (rxn10199_c)
   Undecaprenyl-diphospho-N-acetylmuramoyl--N-acetylglucosamine-L-ala-D-glu-meso-2-6-diaminopimeloyl-D-ala-D-ala + Peptidoglycan polymer (n-1 subunits) <-> Bactoprenyl diphosphate + Peptidoglycan polymer (n subunits)  (cytosol)
   Genes: 47715_._146_._peg_._1667 or 47715_._146_._peg_._2325 or 47715_._146_._peg_._2440

15. Teichoic acid (unsubstituted) export (rxn10194_c), EC 3.6.3.40
   Prenol-45n teichoic acid + Peptidoglycan polymer (n-1 subunits) -> H+ + Undecaprenylphosphate + glycerol teichoic acid (n=45), linked, unsubstituted  (cytosol)

16. Teichoic acid (D-alanine substituted) export (rxn10196_c), EC 3.6.3.40
   Prenol-45n teichoic acid-alanine substituted + Peptidoglycan polymer (n-1 subunits) -> H+ + Undecaprenylphosphate + glycerol teichoic acid (n=45), linked, D-ala substituted  (cytosol)

17. Teichoic acid (glucose substituted) export (rxn10195_c), EC 3.6.3.40
   Prenol-45n teichoic acid-glucose substituted + Peptidoglycan polymer (n-1 subunits) -> H+ + Undecaprenylphosphate + glycerol teichoic acid (n=45), linked, glucose substituted  (cytosol)

18. methionyl aminopeptidase (rxn12644_c)
   H2O + ala-L-Thr-L <-> L-Alanine + L-Threonine  (cytosol)
   Genes: 47715_._146_._peg_._1197 or (47715_._146_._peg_._2797 or 47715_._146_._peg_._855)

19. aminopeptidase (rxn12639_c), EC 3.4.13.18
   H2O + Ala-Gln <-> L-Alanine + L-Glutamine  (cytosol)
   Genes: 47715_._146_._peg_._1197 or (47715_._146_._peg_._2797 or 47715_._146_._peg_._855)

20. aminopeptidase (rxn12633_c), EC 3.4.13.18
   H2O + ala-L-asp-L <-> L-Alanine + L-Aspartate  (cytosol)
   Genes: 47715_._146_._peg_._1197 or (47715_._146_._peg_._2797 or 47715_._146_._peg_._855)

21. aminopeptidase (rxn12642_c), EC 3.4.13.18
   H2O + Ala-His <-> L-Alanine + L-Histidine  (cytosol)
   Genes: 47715_._146_._peg_._1197 or (47715_._146_._peg_._2797 or 47715_._146_._peg_._855)

22. methionyl aminopeptidase (rxn12636_c)
   H2O + H+ + met-L-ala-L <-> L-Alanine + L-Methionine  (cytosol)
   Genes: 47715_._146_._peg_._1197 or (47715_._146_._peg_._2797 or 47715_._146_._peg_._855)

23. aminopeptidase (rxn12635_c), EC 3.4.13.18
   H2O + Gly-Met <-> Glycine + L-Methionine  (cytosol)
   Genes: 47715_._146_._peg_._1197 or (47715_._146_._peg_._2797 or 47715_._146_._peg_._855)

24. Gly-Leu aminopeptidase (rxn12845_c), EC 3.4.11.2
   H2O + Gly-Leu <-> Glycine + L-Leucine  (cytosol)
   Genes: 47715_._146_._peg_._1197 or (47715_._146_._peg_._2797 or 47715_._146_._peg_._855)

25. Glycodeoxycholate amidohydrolase (rxn03094_c), EC 3.5.1.24
   H2O + Glycodeoxycholate <-> Glycine + Deoxycholate  (cytosol)
   Genes: 47715_._146_._peg_._1221

26. methionyl aminopeptidase (rxn12645_c)
   H2O + gly-asn-L <-> Glycine + L-Asparagine  (cytosol)
   Genes: 47715_._146_._peg_._1197 or (47715_._146_._peg_._2797 or 47715_._146_._peg_._855)

27. Taurodeoxycholate amidohydrolase (rxn03095_c), EC 3.5.1.24
   H2O + Taurodeoxycholate <-> Taurine + Deoxycholate  (cytosol)
   Genes: 47715_._146_._peg_._1221

28. N(alpha)-Benzyloxycarbonyl-L-leucine urethanehydrolase (rxn01854_c), EC 3.5.1.64
   H2O + H+ + N(alpha)-Benzyloxycarbonyl-L-leucine <-> CO2 + L-Leucine + Phenylcarbinol  (cytosol)
   Genes: 47715_._146_._peg_._1953

29. L-Histidinol:NAD+ oxidoreductase (rxn00859_c), EC 1.1.1.23
   H2O + 2 NAD + L-Histidinol <-> 2 NADH + 3 H+ + L-Histidine  (cytosol)
   Genes: 47715_._146_._peg_._2509

30. thiazole phosphate synthesis (rxn09310_c)
   ATP + L-Tyrosine + L-Cysteine + 1-deoxy-D-xylulose5-phosphate -> H2O + CO2 + PPi + AMP + L-Alanine + 2 H+ + 4-Methyl-5--2-phosphoethyl-thiazole + 4-Hydroxy-benzylalcohol  (cytosol)
   Genes: 47715_._146_._peg_._2929

31. O-Acylcarnitine acylhydrolase (rxn06062_c), EC 3.1.1.28
   H2O + O-Acylcarnitine <-> Carboxylic acid + H+ + Carnitine  (cytosol)
   Genes: 47715_._146_._peg_._1167

32. Acyl-CoA hydrolase (rxn05824_c), EC 3.1.2.18, 3.1.2.19, 3.1.2.20
   H2O + Acyl-CoA <-> CoA + Carboxylic acid + 2 H+  (cytosol)
   Genes: 47715_._146_._peg_._2746

33. palmitoyl-lipoteichoic acid synthesis (n=24), linked, glucose substituted (rxn10298_c), EC 2.4.1.52
   24 UDP-glucose + Palmitoyllipoteichoic acid (n=24), linked, unsubstituted <-> 24 UDP + Palmitoyllipoteichoic acid (n=24), linked, glucose substituted  (cytosol)
   Genes: 47715_._146_._peg_._2850 or 47715_._146_._peg_._2851 or 47715_._146_._peg_._858 or 47715_._146_._peg_._859

34. FACOAL160(ISO) (rxn05250_c), EC 6.2.1.3
   ATP + CoA + fa6 -> PPi + AMP + fa6coa  (cytosol)
   Genes: 47715_._146_._peg_._1036

35. 14-methyl-pentadecanoyl-ACP:[acyl-carrier-protein] transferase (rxn05456_c), EC 2.3.1.0
   CoA + 2 H+ + 14-methyl-pentadecanoyl-ACP <-> fa6coa + ACP  (cytosol)
   Genes: 47715_._146_._peg_._542

36. [Acyl-carrier-protein] acetyltransferase (rxn05457_c)
   CoA + Myristoyl-ACP <-> Myristoyl-CoA + ACP  (cytosol)
   Genes: 47715_._146_._peg_._542

37. stearyl-ACP:[acyl-carrier-protein] transferase (rxn05459_c), EC 2.3.1.3
   CoA + H+ + Octodecanoyl-ACP <-> strcoa + ACP  (cytosol)
   Genes: 47715_._146_._peg_._542

38. 13-methyl-tetra-decanoyl-ACP:[acyl-carrier-protein] transferase (rxn05453_c), EC 2.3.1.0
   CoA + 2 H+ + 13-methyl-tetra-decanoyl-ACP <-> fa3coa + ACP  (cytosol)
   Genes: 47715_._146_._peg_._542

39. 2-methylbutanoyl-CoA:[acyl-carrier-protein] transferase (rxn05358_c), EC 2.3.1.0
   2-Methylbutyryl-CoA + ACP <-> CoA + H+ + 2-methylbutyryl-ACP  (cytosol)
   Genes: 47715_._146_._peg_._542

40. 4-methyl-3-oxo-hexanoyl-ACP:malonyl-[acyl-carrier-protein] C-acyltransferase (decarboxylating) (rxn05359_c), EC 2.3.1.0
   Malonyl-acyl-carrierprotein- + 2-methylbutyryl-ACP -> CO2 + ACP + 4-methyl-3-oxo-hexanoyl-ACP  (cytosol)
   Genes: 47715_._146_._peg_._540 and 47715_._146_._peg_._545

41. 2-methylpropionyl-CoA:[acyl-carrier-protein] transferase (rxn05408_c), EC 2.3.1.0
   Isobutyryl-CoA + ACP <-> CoA + H+ + isobutyryl-ACP  (cytosol)
   Genes: 47715_._146_._peg_._542

42. 2-methylpropionyl-ACP:malonyl-[acyl-carrier-protein] C-acyltransferase (decarboxylating) (rxn05409_c), EC 2.3.1.0
   Malonyl-acyl-carrierprotein- + isobutyryl-ACP -> CO2 + ACP + 4-methyl-3-oxo-pentanoyl-ACP  (cytosol)
   Genes: 47715_._146_._peg_._540 and 47715_._146_._peg_._545

43. 14-methyl-hexa-decanoyl-ACP:[acyl-carrier-protein] transferase (rxn05452_c), EC 2.3.1.0
   CoA + 2 H+ + 14-methyl-hexa-decanoyl-ACP <-> fa12coa + ACP  (cytosol)
   Genes: 47715_._146_._peg_._542

44. anteisoheptadecanoyl-glycerol-3-phosphate O-acyltransferase (rxn10206_c), EC 2.3.1.15
   Glycerol-3-phosphate + fa12coa -> CoA + 1-anteisoheptadecanoyl-sn-glycerol 3-phosphate  (cytosol)

45. anteisoheptadecanoyl-1-acylglycerol-3-phosphate O-acyltransferase (rxn10215_c), EC 2.3.1.51
   fa12coa + 1-anteisoheptadecanoyl-sn-glycerol 3-phosphate -> CoA + H+ + 1,2-dianteisoheptadecanoyl-sn-glycerol 3-phosphate  (cytosol)

46. anteisoheptadecanoyl-Diacylglycerol kinase (rxn10254_c), EC 2.7.1.107
   ATP + 1,2-Dianteisoheptadecanoyl-sn-glycerol <-> ADP + 1,2-dianteisoheptadecanoyl-sn-glycerol 3-phosphate  (cytosol)
   Genes: 47715_._146_._peg_._2510

47. anteisoheptadecanoyl-phosphatidate cytidylyltransferase (rxn10221_c), EC 2.7.7.41
   CTP + 1,2-dianteisoheptadecanoyl-sn-glycerol 3-phosphate <-> PPi + H+ + CDP-1,2-dianteisoheptadecanoylglycerol  (cytosol)
   Genes: 47715_._146_._peg_._1927

48. anteisoheptadecanoyl-CDPdiacylglycerol:sn-glycerol-3-phosphate 3-phosphatidyltransferase (rxn10260_c), EC 2.7.8.5
   Glycerol-3-phosphate + CDP-1,2-dianteisoheptadecanoylglycerol <-> CMP + Dianteisoheptadecanoylphosphatidylglycerophosphate  (cytosol)
   Genes: 47715_._146_._peg_._1151

49. anteisoheptadecanoyl-Phosphatidylglycerophosphate phosphohydrolase (rxn10266_c), EC 3.1.3.27
   H2O + Dianteisoheptadecanoylphosphatidylglycerophosphate -> Phosphate + H+ + Dianteisoheptadecanoylphosphatidylglycerol  (cytosol)

50. anteisoheptadecanoyl-cardiolipin synthase (rxn10338_c)
   2 Dianteisoheptadecanoylphosphatidylglycerol -> Glycerol + Anteisoheptadecanoylcardiolipin (B. subtilis)  (cytosol)

51. Glycerophosphodiester phosphodiesterase (Glycerophosphoglycerol) (rxn08669_c), EC 3.1.4.46
   H2O + Glycerophosphoglycerol <-> H+ + Glycerol-3-phosphate + Glycerol  (cytosol)
   Genes: 47715_._146_._peg_._1671 or 47715_._146_._peg_._2432 or 47715_._146_._peg_._84

52. isopentadecanoyl-CDPdiacylglycerol:sn-glycerol-3-phosphate 3-phosphatidyltransferase (rxn10262_c), EC 2.7.8.5
   Glycerol-3-phosphate + CDP-1,2-diisopentadecanoylglycerol <-> CMP + Diisopentadecanoylphosphatidylglycerophosphate  (cytosol)
   Genes: 47715_._146_._peg_._1151

53. anteisopentadecanoyl-CDPdiacylglycerol:sn-glycerol-3-phosphate 3-phosphatidyltransferase (rxn10263_c), EC 2.7.8.5
   Glycerol-3-phosphate + CDP-1,2-dianteisopentadecanoylglycerol <-> CMP + Dianteisopentadecanoylphosphatidylglycerophosphate  (cytosol)
   Genes: 47715_._146_._peg_._1151

54. Phosphatidylglycerol synthase (n-C16:0) (rxn09111_c), EC 2.7.8.5
   Glycerol-3-phosphate + CDP-1,2-dihexadecanoylglycerol <-> CMP + Phosphatidylglycerophosphate dihexadecanoyl  (cytosol)
   Genes: 47715_._146_._peg_._1151

55. Phosphatidylglycerol synthase (n-C18:1) (rxn09114_c), EC 2.7.8.5
   Glycerol-3-phosphate + CDP-1,2-dioctadec-11-enoylglycerol <-> CMP + Phosphatidylglycerophosphate dioctadec-11-enoyl  (cytosol)
   Genes: 47715_._146_._peg_._1151

56. isohexadecanoyl-CDPdiacylglycerol:sn-glycerol-3-phosphate 3-phosphatidyltransferase (rxn10264_c), EC 2.7.8.5
   Glycerol-3-phosphate + CDP-1,2-diisohexadecanoylglycerol <-> CMP + Diisohexadecanoylphosphatidylglycerophosphate  (cytosol)
   Genes: 47715_._146_._peg_._1151

57. glycerol-3-phosphate dehydrogenase (menaquinone-8) (rxn08557_c), EC 1.1.99.5
   Glycerol-3-phosphate + Menaquinone 8 -> Glycerone-phosphate + Menaquinol 8  (cytosol)
   Genes: 47715_._146_._peg_._1972

58. Phosphatidylglycerol synthase (n-C18:0) (rxn09113_c), EC 2.7.8.5
   Glycerol-3-phosphate + CDP-1,2-dioctadecanoylglycerol <-> CMP + Phosphatidylglycerophosphate dioctadecanoyl  (cytosol)
   Genes: 47715_._146_._peg_._1151

59. Phosphatidylglycerol synthase (n-C14:1) (rxn09110_c), EC 2.7.8.5
   Glycerol-3-phosphate + CDP-1,2-ditetradec-7-enoylglycerol <-> CMP + Phosphatidylglycerophosphate ditetradec-7-enoyl  (cytosol)
   Genes: 47715_._146_._peg_._1151

60. Phosphatidylglycerol synthase (n-C14:0) (rxn09109_c), EC 2.7.8.5
   Glycerol-3-phosphate + CDP-1,2-ditetradecanoylglycerol <-> CMP + Phosphatidylglycerophosphate ditetradecanoyl  (cytosol)
   Genes: 47715_._146_._peg_._1151

61. isoheptadecanoyl-CDPdiacylglycerol:sn-glycerol-3-phosphate 3-phosphatidyltransferase (rxn10259_c), EC 2.7.8.5
   Glycerol-3-phosphate + CDP-1,2-diisoheptadecanoylglycerol <-> CMP + Diisoheptadecanoylphosphatidylglycerophosphate  (cytosol)
   Genes: 47715_._146_._peg_._1151

62. isoheptadecanoyl-Phosphatidylglycerophosphate phosphohydrolase (rxn10265_c), EC 3.1.3.27
   H2O + Diisoheptadecanoylphosphatidylglycerophosphate -> Phosphate + H+ + Diisoheptadecanoylphosphatidylglycerol  (cytosol)

63. isoheptadecanoyl-cardiolipin synthase (rxn10337_c)
   2 Diisoheptadecanoylphosphatidylglycerol -> Glycerol + Isoheptadecanoylcardiolipin (B. subtilis)  (cytosol)

64. isotetradecanoyl-CDPdiacylglycerol:sn-glycerol-3-phosphate 3-phosphatidyltransferase (rxn10261_c), EC 2.7.8.5
   Glycerol-3-phosphate + CDP-1,2-diisotetradecanoylglycerol <-> CMP + Diisotetradecanoylphosphatidylglycerophosphate  (cytosol)
   Genes: 47715_._146_._peg_._1151

65. Phosphatidylglycerol synthase (n-C12:0) (rxn09108_c), EC 2.7.8.5
   Glycerol-3-phosphate + CDP-1,2-didodecanoylglycerol <-> CMP + Phosphatidylglycerophosphate didodecanoyl  (cytosol)
   Genes: 47715_._146_._peg_._1151

66. Phosphatidylglycerol synthase (n-C16:1) (rxn09112_c), EC 2.7.8.5
   Glycerol-3-phosphate + CDP-1,2-dihexadec-9-enoylglycerol <-> CMP + Phosphatidylglycerophosphate dihexadec-9-enoyl  (cytosol)
   Genes: 47715_._146_._peg_._1151

67. isoheptadecanoyl-glycerol-3-phosphate O-acyltransferase (rxn10205_c), EC 2.3.1.15
   Glycerol-3-phosphate + fa11coa -> CoA + 1-isoheptadecanoyl-sn-glycerol 3-phosphate  (cytosol)

68. isoheptadecanoyl-1-acylglycerol-3-phosphate O-acyltransferase (rxn10214_c), EC 2.3.1.51
   fa11coa + 1-isoheptadecanoyl-sn-glycerol 3-phosphate -> CoA + H+ + 1,2-diisoheptadecanoyl-sn-glycerol 3-phosphate  (cytosol)

69. isoheptadecanoyl-Diacylglycerol kinase (rxn10253_c), EC 2.7.1.107
   ATP + 1,2-Diisoheptadecanoyl-sn-glycerol <-> ADP + 1,2-diisoheptadecanoyl-sn-glycerol 3-phosphate  (cytosol)
   Genes: 47715_._146_._peg_._2510

70. isoheptadecanoyl-phosphatidate cytidylyltransferase (rxn10220_c), EC 2.7.7.41
   CTP + 1,2-diisoheptadecanoyl-sn-glycerol 3-phosphate <-> PPi + H+ + CDP-1,2-diisoheptadecanoylglycerol  (cytosol)
   Genes: 47715_._146_._peg_._1927

71. isoheptadecanoyl-CDPdiacylglycerol-serine O-phosphatidyltransferase (rxn10226_c), EC 2.7.8.8
   L-Serine + CDP-1,2-diisoheptadecanoylglycerol -> CMP + 2 H+ + Diisoheptadecanoylphosphatidylserine  (cytosol)

72. isoheptadecanoyl-phosphatidylserine decarboxylase (rxn10232_c), EC 4.1.1.65
   2 H+ + Diisoheptadecanoylphosphatidylserine -> CO2 + Diisoheptadecanoylphosphatidylethanolamine  (cytosol)

73. Lysophospholipase L2 (2-acylglycerophosphotidate, n-C18:0) (rxn08822_c), EC 3.1.1.5
   2 H+ + Glycerol-3-phosphate + ocdca -> H2O + 2-octadecanoyl-sn-glycerol 3-phosphate  (cytosol)

74. Phospholipase A1 (phosphatidate, n-C18:0) (periplasm) (rxn09128_c), EC 3.1.1.32
   H+ + ocdca + 2-octadecanoyl-sn-glycerol 3-phosphate -> H2O + 1,2-dioctadecanoyl-sn-glycerol 3-phosphate  (cytosol)

75. CDP-diacylglycerol synthetase (n-C18:0) (rxn08311_c), EC 2.7.7.41
   CTP + 1,2-dioctadecanoyl-sn-glycerol 3-phosphate <-> PPi + H+ + CDP-1,2-dioctadecanoylglycerol  (cytosol)
   Genes: 47715_._146_._peg_._1927

76. diacylglycerol kinase (n-C18:0) (rxn08299_c), EC 2.7.1.107
   ATP + 1,2-Diacyl-sn-glycerol dioctadecanoyl <-> ADP + 1,2-dioctadecanoyl-sn-glycerol 3-phosphate  (cytosol)
   Genes: 47715_._146_._peg_._2510

77. anteisoheptadecanoyl-CDPdiacylglycerol-serine O-phosphatidyltransferase (rxn10227_c), EC 2.7.8.8
   L-Serine + CDP-1,2-dianteisoheptadecanoylglycerol -> CMP + 2 H+ + Dianteisoheptadecanoylphosphatidylserine  (cytosol)

78. anteisoheptadecanoyl-phosphatidylserine decarboxylase (rxn10233_c), EC 4.1.1.65
   2 H+ + Dianteisoheptadecanoylphosphatidylserine -> CO2 + Dianteisoheptadecanoylphosphatidylethanolamine  (cytosol)

79. 12-methyl-tetra-decanoyl-ACP:[acyl-carrier-protein] transferase (rxn05451_c), EC 2.3.1.0
   CoA + 2 H+ + 12-methyl-tetra-decanoyl-ACP <-> fa4coa + ACP  (cytosol)
   Genes: 47715_._146_._peg_._542

80. 12-methyl-tridecanoyl-ACP:[acyl-carrier-protein] transferase (rxn05455_c), EC 2.3.1.0
   CoA + 2 H+ + 12-methyl-tridecanoyl-ACP <-> fa1coa + ACP  (cytosol)
   Genes: 47715_._146_._peg_._542

81. 15-methyl-hexa-decanoyl-ACP:[acyl-carrier-protein] transferase (rxn05454_c), EC 2.3.1.0
   CoA + 2 H+ + 15-methyl-hexa-decanoyl-ACP <-> fa11coa + ACP  (cytosol)
   Genes: 47715_._146_._peg_._542

82. 3-methylbutanoyl-CoA:[acyl-carrier-protein] transferase (rxn05383_c), EC 2.3.1.0
   Isovaleryl-CoA + ACP <-> CoA + H+ + isovaleryl-ACP  (cytosol)
   Genes: 47715_._146_._peg_._542

83. 3-methylbutanoyl-ACP:malonyl-[acyl-carrier-protein] C-acyltransferase (decarboxylating) (rxn05384_c), EC 2.3.1.0
   Malonyl-acyl-carrierprotein- + isovaleryl-ACP -> CO2 + ACP + 5-methyl-3-oxo-hexanoyl-ACP  (cytosol)
   Genes: 47715_._146_._peg_._540 and 47715_._146_._peg_._545

84. 5-methyl-3-oxo-hexanoyl-ACP:NADP+ oxidoreductase (rxn05385_c), EC 1.1.1.0
   NADPH + H+ + 5-methyl-3-oxo-hexanoyl-ACP -> NADP + 5-methyl-3-hydroxy-hexanoyl-ACP  (cytosol)

85. 5-methyl-3-hydroxy-hexanoyl-ACP hydro-lyase (rxn05386_c), EC 4.2.1.0
   5-methyl-3-hydroxy-hexanoyl-ACP -> H2O + 5-methyl-trans-hex-2-enoyl-ACP  (cytosol)

86. 5-methyl-trans-hex-2-enoyl-ACP:NAD+ oxidoreductase (A-specific) (rxn05439_c), EC 1.3.1.0
   NADH + H+ + 5-methyl-trans-hex-2-enoyl-ACP -> NAD + 5-methyl-hexanoyl-ACP  (cytosol)

87. 5-methyl-hexanoyl-ACP:malonyl-[acyl-carrier-protein] C-acyltransferase (decarboxylating) (rxn05388_c), EC 2.3.1.0
   Malonyl-acyl-carrierprotein- + 5-methyl-hexanoyl-ACP -> CO2 + ACP + 7-methyl-3-oxo-octanoyl-ACP  (cytosol)
   Genes: 47715_._146_._peg_._540 and 47715_._146_._peg_._545

88. 7-methyl-3-oxo-octanoyl-ACP:NADP+ oxidoreductase (rxn05389_c), EC 1.1.1.0
   NADPH + H+ + 7-methyl-3-oxo-octanoyl-ACP -> NADP + 7-methyl-3-hydroxy-octanoyl-ACP  (cytosol)

89. 7-methyl-3-hydroxy-octanoyl-ACP hydro-lyase (rxn05390_c), EC 4.2.1.0
   7-methyl-3-hydroxy-octanoyl-ACP -> H2O + 7-methyl-trans-oct-2-enoyl-ACP  (cytosol)

90. 7-methyl-trans-oct-2-enoyl-ACP:NAD+ oxidoreductase (A-specific) (rxn05440_c), EC 1.3.1.0
   NADH + H+ + 7-methyl-trans-oct-2-enoyl-ACP -> NAD + 7-methyl-octanoyl-ACP  (cytosol)

91. 7-methyl-octanoyl-ACP:malonyl-[acyl-carrier-protein] C-acyltransferase (decarboxylating) (rxn05392_c), EC 2.3.1.0
   Malonyl-acyl-carrierprotein- + 7-methyl-octanoyl-ACP -> CO2 + ACP + 9-methyl-3-oxo-decanoyl-ACP  (cytosol)
   Genes: 47715_._146_._peg_._540 and 47715_._146_._peg_._545

92. 9-methyl-3-oxo-decanoyl-ACP:NADP+ oxidoreductase (rxn05393_c), EC 1.1.1.0
   NADPH + H+ + 9-methyl-3-oxo-decanoyl-ACP -> NADP + 9-methyl-3-hydroxy-decanoyl-ACP  (cytosol)

93. 9-methyl-3-hydroxy-decanoyl-ACP hydro-lyase (rxn05394_c), EC 4.2.1.0
   9-methyl-3-hydroxy-decanoyl-ACP -> H2O + 9-methyl-trans-dec-2-enoyl-ACP  (cytosol)

94. 9-methyl-trans-dec-2-enoyl-ACP:NAD+ oxidoreductase (A-specific) (rxn05441_c), EC 1.3.1.0
   NADH + H+ + 9-methyl-trans-dec-2-enoyl-ACP -> NAD + 9-methyl-decanoyl-ACP  (cytosol)

95. 9-methyl-decanoyl-ACP:malonyl-[acyl-carrier-protein] C-acyltransferase (decarboxylating) (rxn05396_c), EC 2.3.1.0
   Malonyl-acyl-carrierprotein- + 9-methyl-decanoyl-ACP -> CO2 + ACP + 11-methyl-3-oxo-dodecanoyl-ACP  (cytosol)
   Genes: 47715_._146_._peg_._540 and 47715_._146_._peg_._545

96. 11-methyl-3-oxo-dodecanoyl-ACP:NADP+ oxidoreductase (rxn05397_c), EC 1.1.1.0
   NADPH + H+ + 11-methyl-3-oxo-dodecanoyl-ACP -> NADP + 11-methyl-3-hydroxy-dodecanoyl-ACP  (cytosol)

97. 11-methyl-3-hydroxy-dodecanoyl-ACP hydro-lyase (rxn05398_c), EC 4.2.1.0
   11-methyl-3-hydroxy-dodecanoyl-ACP -> H2O + 11-methyl-trans-dodec-2-enoyl-ACP  (cytosol)

98. 11-methyl-trans-dodec-2-enoyl-ACP:NAD+ oxidoreductase (A-specific) (rxn05442_c), EC 1.3.1.0
   NADH + H+ + 11-methyl-trans-dodec-2-enoyl-ACP -> NAD + 11-methyl-dodecanoyl-ACP  (cytosol)

99. 11-methyl-dodecanoyl-ACP:malonyl-[acyl-carrier-protein] C-acyltransferase (decarboxylating) (rxn05400_c), EC 2.3.1.0
   Malonyl-acyl-carrierprotein- + 11-methyl-dodecanoyl-ACP -> CO2 + ACP + 13-methyl-3-oxo-tetra-decanoyl-ACP  (cytosol)
   Genes: 47715_._146_._peg_._540 and 47715_._146_._peg_._545

100. 13-methyl-3-oxo-tetra-decanoyl-ACP:NADP+ oxidoreductase (rxn05401_c), EC 1.1.1.0
   NADPH + H+ + 13-methyl-3-oxo-tetra-decanoyl-ACP -> NADP + 13-methyl-3-hydroxy-tetra-decanoyl-ACP  (cytosol)

101. 13-methyl-3-hydroxy-tetra-decanoyl-ACP hydro-lyase (rxn05402_c), EC 4.2.1.0
   13-methyl-3-hydroxy-tetra-decanoyl-ACP -> H2O + 13-methyl-trans-tetra-dec-2-enoyl-ACP  (cytosol)

102. 13-methyl-trans-tetra-dec-2-enoyl-ACP:NAD+ oxidoreductase (A-specific) (rxn05443_c), EC 1.3.1.0
   NADH + H+ + 13-methyl-trans-tetra-dec-2-enoyl-ACP -> NAD + 13-methyl-tetra-decanoyl-ACP  (cytosol)

103. 13-methyl-tetra-decanoyl-ACP:malonyl-[acyl-carrier-protein] C-acyltransferase (decarboxylating) (rxn05404_c), EC 2.3.1.0
   Malonyl-acyl-carrierprotein- + 13-methyl-tetra-decanoyl-ACP -> CO2 + ACP + 15-methyl-3-oxo-hexa-decanoyl-ACP  (cytosol)
   Genes: 47715_._146_._peg_._540 and 47715_._146_._peg_._545

104. 15-methyl-3-oxo-hexa-decanoyl-ACP:NADP+ oxidoreductase (rxn05405_c), EC 1.1.1.0
   NADPH + H+ + 15-methyl-3-oxo-hexa-decanoyl-ACP -> NADP + 15-methyl-3-hydroxy-hexa-decanoyl-ACP  (cytosol)

105. 15-methyl-3-hydroxy-hexa-decanoyl-ACP hydro-lyase (rxn05406_c), EC 4.2.1.0
   15-methyl-3-hydroxy-hexa-decanoyl-ACP -> H2O + 15-methyl-trans-hexa-dec-2-enoyl-ACP  (cytosol)

106. 15-methyl-trans-hexa-dec-2-enoyl-ACP:NAD+ oxidoreductase (A-specific) (rxn05444_c), EC 1.3.1.0
   NADH + H+ + 15-methyl-trans-hexa-dec-2-enoyl-ACP -> NAD + 15-methyl-hexa-decanoyl-ACP  (cytosol)

107. 4-methyl-3-oxo-hexanoyl-ACP:NADP+ oxidoreductase (rxn05360_c), EC 1.1.1.0
   NADPH + H+ + 4-methyl-3-oxo-hexanoyl-ACP -> NADP + 4-methyl-3-hydroxy-hexanoyl-ACP  (cytosol)

108. 4-methyl-3-hydroxy-hexanoyl-ACP hydro-lyase (rxn05361_c), EC 4.2.1.0
   4-methyl-3-hydroxy-hexanoyl-ACP -> H2O + 4-methyl-trans-hex-2-enoyl-ACP  (cytosol)

109. 4-methyl-trans-hex-2-enoyl-ACP:NAD+ oxidoreductase (A-specific) (rxn05433_c), EC 1.3.1.0
   NADH + H+ + 4-methyl-trans-hex-2-enoyl-ACP -> NAD + 4-methyl-hexanoyl-ACP  (cytosol)

110. 4-methyl-hexanoyl-ACP:malonyl-[acyl-carrier-protein] C-acyltransferase (decarboxylating) (rxn05363_c), EC 2.3.1.0
   Malonyl-acyl-carrierprotein- + 4-methyl-hexanoyl-ACP -> CO2 + ACP + 6-methyl-3-oxo-octanoyl-ACP  (cytosol)
   Genes: 47715_._146_._peg_._540 and 47715_._146_._peg_._545

111. 6-methyl-3-oxo-octanoyl-ACP:NADP+ oxidoreductase (rxn05364_c), EC 1.1.1.0
   NADPH + H+ + 6-methyl-3-oxo-octanoyl-ACP -> NADP + 6-methyl-3-hydroxy-octanoyl-ACP  (cytosol)

112. 6-methyl-3-hydroxy-octanoyl-ACP hydro-lyase (rxn05365_c), EC 4.2.1.0
   6-methyl-3-hydroxy-octanoyl-ACP -> H2O + 6-methyl-trans-oct-2-enoyl-ACP  (cytosol)

113. 6-methyl-trans-oct-2-enoyl-ACP:NAD+ oxidoreductase (A-specific) (rxn05434_c), EC 1.3.1.0
   NADH + H+ + 6-methyl-trans-oct-2-enoyl-ACP -> NAD + 6-methyl-octanoyl-ACP  (cytosol)

114. 6-methyl-octanoyl-ACP:malonyl-[acyl-carrier-protein] C-acyltransferase (decarboxylating) (rxn05367_c), EC 2.3.1.0
   Malonyl-acyl-carrierprotein- + 6-methyl-octanoyl-ACP -> CO2 + ACP + 8-methyl-3-oxo-decanoyl-ACP  (cytosol)
   Genes: 47715_._146_._peg_._540 and 47715_._146_._peg_._545

115. 8-methyl-3-oxo-decanoyl-ACP:NADP+ oxidoreductase (rxn05368_c), EC 1.1.1.0
   NADPH + H+ + 8-methyl-3-oxo-decanoyl-ACP -> NADP + 8-methyl-3-hydroxy-decanoyl-ACP  (cytosol)

116. 8-methyl-3-hydroxy-decanoyl-ACP hydro-lyase (rxn05369_c), EC 4.2.1.0
   8-methyl-3-hydroxy-decanoyl-ACP -> H2O + 8-methyl-trans-dec-2-enoyl-ACP  (cytosol)

117. 8-methyl-trans-dec-2-enoyl-ACP:NAD+ oxidoreductase (A-specific) (rxn05435_c), EC 1.3.1.0
   NADH + H+ + 8-methyl-trans-dec-2-enoyl-ACP -> NAD + 8-methyl-decanoyl-ACP  (cytosol)

118. 8-methyl-decanoyl-ACP:malonyl-[acyl-carrier-protein] C-acyltransferase (decarboxylating) (rxn05371_c), EC 2.3.1.0
   Malonyl-acyl-carrierprotein- + 8-methyl-decanoyl-ACP -> CO2 + ACP + 10-methyl-3-oxo-dodecanoyl-ACP  (cytosol)
   Genes: 47715_._146_._peg_._540 and 47715_._146_._peg_._545

119. 10-methyl-3-oxo-dodecanoyl-ACP:NADP+ oxidoreductase (rxn05372_c), EC 1.1.1.0
   NADPH + H+ + 10-methyl-3-oxo-dodecanoyl-ACP -> NADP + 10-methyl-3-hydroxy-dodecanoyl-ACP  (cytosol)

120. 10-methyl-3-hydroxy-dodecanoyl-ACP hydro-lyase (rxn05373_c), EC 4.2.1.0
   10-methyl-3-hydroxy-dodecanoyl-ACP -> H2O + 10-methyl-trans-dodec-2-enoyl-ACP  (cytosol)

121. 10-methyl-trans-dodec-2-enoyl-ACP:NAD+ oxidoreductase (A-specific) (rxn05436_c), EC 1.3.1.0
   NADH + H+ + 10-methyl-trans-dodec-2-enoyl-ACP -> NAD + 10-methyl-dodecanoyl-ACP  (cytosol)

122. 10-methyl-dodecanoyl-ACP:malonyl-[acyl-carrier-protein] C-acyltransferase (decarboxylating) (rxn05375_c), EC 2.3.1.0
   Malonyl-acyl-carrierprotein- + 10-methyl-dodecanoyl-ACP -> CO2 + ACP + 12-methyl-3-oxo-tetra-decanoyl-ACP  (cytosol)
   Genes: 47715_._146_._peg_._540 and 47715_._146_._peg_._545

123. 12-methyl-3-oxo-tetra-decanoyl-ACP:NADP+ oxidoreductase (rxn05376_c), EC 1.1.1.0
   NADPH + H+ + 12-methyl-3-oxo-tetra-decanoyl-ACP -> NADP + 12-methyl-3-hydroxy-tetra-decanoyl-ACP  (cytosol)

124. 12-methyl-3-hydroxy-tetra-decanoyl-ACP hydro-lyase (rxn05377_c), EC 4.2.1.0
   12-methyl-3-hydroxy-tetra-decanoyl-ACP -> H2O + 12-methyl-trans-tetra-dec-2-enoyl-ACP  (cytosol)

125. 12-methyl-trans-tetra-dec-2-enoyl-ACP:NAD+ oxidoreductase (A-specific) (rxn05437_c), EC 1.3.1.0
   NADH + H+ + 12-methyl-trans-tetra-dec-2-enoyl-ACP -> NAD + 12-methyl-tetra-decanoyl-ACP  (cytosol)

126. 12-methyl-tetra-decanoyl-ACP:malonyl-[acyl-carrier-protein] C-acyltransferase (decarboxylating) (rxn05379_c), EC 2.3.1.0
   Malonyl-acyl-carrierprotein- + 12-methyl-tetra-decanoyl-ACP -> CO2 + ACP + 14-methyl-3-oxo-hexa-decanoyl-ACP  (cytosol)
   Genes: 47715_._146_._peg_._540 and 47715_._146_._peg_._545

127. 14-methyl-3-oxo-hexa-decanoyl-ACP:NADP+ oxidoreductase (rxn05380_c), EC 1.1.1.0
   NADPH + H+ + 14-methyl-3-oxo-hexa-decanoyl-ACP -> NADP + 14-methyl-3-hydroxy-hexa-decanoyl-ACP  (cytosol)

128. 14-methyl-3-hydroxy-hexa-decanoyl-ACP hydro-lyase (rxn05381_c), EC 4.2.1.0
   14-methyl-3-hydroxy-hexa-decanoyl-ACP -> H2O + 14-methyl-trans-hexa-dec-2-enoyl-ACP  (cytosol)

129. 14-methyl-trans-hexa-dec-2-enoyl-ACP:NAD+ oxidoreductase (A-specific) (rxn05438_c), EC 1.3.1.0
   NADH + H+ + 14-methyl-trans-hexa-dec-2-enoyl-ACP -> NAD + 14-methyl-hexa-decanoyl-ACP  (cytosol)

130. DNA replication (rxn13783_c)
   -> DNA replication  (cytosol)
   Genes: (47715_._146_._peg_._1369 or 47715_._146_._peg_._2979) and (47715_._146_._peg_._261 or 47715_._146_._peg_._263) and 47715_._146_._peg_._1322 and 47715_._146_._peg_._1329 and 47715_._146_._peg_._1330 and 47715_._146_._peg_._1340 and 47715_._146_._peg_._1361 and 47715_._146_._peg_._1748 and 47715_._146_._peg_._1754 and 47715_._146_._peg_._1872 and 47715_._146_._peg_._2114 and 47715_._146_._peg_._2151 and 47715_._146_._peg_._2174 and 47715_._146_._peg_._254 and 47715_._146_._peg_._255 and 47715_._146_._peg_._258 and 47715_._146_._peg_._259 and 47715_._146_._peg_._2980 and 47715_._146_._peg_._733

131. ATP:guanidinoethyyl-methyl-phosphate phosphotransferase (rxn03046_c), EC 2.7.3.7
   ATP + Guanidinoethyl methyl phosphate <-> ADP + H+ + N'-Phosphoguanidinoethyl methyl phosphate  (cytosol)
   Genes: 47715_._146_._peg_._910

132. ATP:D-ribose-5-phosphate 1-phosphotransferase (rxn00771_c), EC 2.7.1.18
   ATP + H+ + ribose-5-phosphate <-> ADP + Ribose 1,5-bisphosphate  (cytosol)
   Genes: 47715_._146_._peg_._1266

133. isopentadecanoyl-lipoteichoic acid synthesis (n=24), linked, glucose substituted (rxn10304_c), EC 2.4.1.52
   24 UDP-glucose + Isopentadecanoyllipoteichoic acid (n=24), linked, unsubstituted <-> 24 UDP + Isopentadecanoyllipoteichoic acid (n=24), linked, glucose substituted  (cytosol)
   Genes: 47715_._146_._peg_._2850 or 47715_._146_._peg_._2851 or 47715_._146_._peg_._858 or 47715_._146_._peg_._859

134. rxn03463 (rxn03463_c), EC 2.4.99.8
   CMP-N-acetylneuraminate + GT1a <-> CMP + H+ + GQ1  (cytosol)
   Genes: 47715_._146_._peg_._2805

135. Acylneuraminyl hydrolase (rxn03465_c), EC 3.2.1.18
   Neu5Ac + GT1b <-> H2O + GQ1  (cytosol)
   Genes: 47715_._146_._peg_._1848 or 47715_._146_._peg_._2461

136. Lactose galactohydrolase (rxn00816_c), EC 3.2.1.108, 3.2.1.23
   H2O + LACT <-> D-Glucose + Galactose  (cytosol)
   Genes: 47715_._146_._peg_._864 or 47715_._146_._peg_._864

137. Maltodextrin glucosidase (maltopentaose) (rxn08934_c)
   H2O + Maltopentaose <-> D-Glucose + Maltotetraose  (cytosol)
   Genes: 47715_._146_._peg_._178

138. D-Glucose-1-phosphate:D-glucose-1-phosphate 6-phosphotransferase (rxn00013_c), EC 2.7.1.41
   2 H+ + 2 Glucose-1-phosphate <-> D-Glucose + D-glucose-1,6-biphosphate  (cytosol)
   Genes: 47715_._146_._peg_._163 or 47715_._146_._peg_._307

139. Maltodextrin glucosidase (maltohexaose) (rxn08935_c)
   H2O + Maltohexaose <-> D-Glucose + Maltopentaose  (cytosol)
   Genes: 47715_._146_._peg_._178

140. Maltodextrin glucosidase (maltotetraose) (rxn08933_c)
   H2O + Maltotetraose <-> D-Glucose + Amylotriose  (cytosol)
   Genes: 47715_._146_._peg_._178

141. D-glucose aldose-ketose-isomerase (rxn00223_c), EC 5.3.1.5
   D-Glucose <-> D-Fructose  (cytosol)
   Genes: 47715_._146_._peg_._1232

142. Maltodextrin glucosidase (maltoheptaose) (rxn08936_c)
   H2O + Maltoheptaose <-> D-Glucose + Maltohexaose  (cytosol)
   Genes: 47715_._146_._peg_._178

143. beta-glucosidase (methyl-alpha-D-glucoside) (rxn09978_c), EC 3.2.1.21
   H2O + alpha-Methyl-D-glucoside <-> D-Glucose + Methanol  (cytosol)
   Genes: 47715_._146_._peg_._1848 or 47715_._146_._peg_._2461

144. beta-glucosidase (rxn09979_c), EC 3.2.1.21
   H2O + beta-Methylglucoside <-> D-Glucose + Methanol  (cytosol)
   Genes: 47715_._146_._peg_._1848 or 47715_._146_._peg_._2461

145. Gal-beta1->3GalNAc-beta1->4Gal-beta1->4Glc-beta1->1'Cer galactohydrolase (rxn03462_c), EC 3.2.1.23
   H2O + GA1 <-> Galactose + GA2  (cytosol)
   Genes: 47715_._146_._peg_._864

146. rxn06752 (rxn06752_c), EC 3.2.1.18
   H2O + GM2 <-> Neu5Ac + GA2  (cytosol)
   Genes: 47715_._146_._peg_._1848 or 47715_._146_._peg_._2461

147. rxn06394 (rxn06394_c), EC 3.2.1.18
   Neu5Ac + LacCer <-> H2O + GM3  (cytosol)
   Genes: 47715_._146_._peg_._1848 or 47715_._146_._peg_._2461

148. rxn03467 (rxn03467_c), EC 3.2.1.18
   H2O + GT1b <-> Neu5Ac + GD1b  (cytosol)
   Genes: 47715_._146_._peg_._1848 or 47715_._146_._peg_._2461

149. rxn06760 (rxn06760_c), EC 3.2.1.18
   Neu5Ac + GM1 <-> H2O + GD1a  (cytosol)
   Genes: 47715_._146_._peg_._1848 or 47715_._146_._peg_._2461

150. rxn03185 (rxn03185_c), EC 2.4.99.8
   CMP-N-acetylneuraminate + GD1a <-> CMP + H+ + GT1b  (cytosol)
   Genes: 47715_._146_._peg_._2805

151. rxn06759 (rxn06759_c), EC 2.4.99.8
   CMP-N-acetylneuraminate + GM1 <-> CMP + H+ + GD1b  (cytosol)
   Genes: 47715_._146_._peg_._2805

152. ATP:nucleoside-phosphate phosphotransferase (rxn05814_c), EC 2.7.4.4
   ATP + Nucleoside phosphate <-> ADP + NDP  (cytosol)
   Genes: 47715_._146_._peg_._2147

153. myristoyl-lipoteichoic acid synthesis (n=24), unlinked, D-alanine substituted (rxn10317_c)
   24 ATP + 24 D-Alanine + Myristoyllipoteichoic acid (n=24), linked, unsubstituted -> 24 PPi + 24 AMP + 50 H+ + Myristoyllipoteichoic acid (n=24), linked, D-alanine substituted  (cytosol)
   Genes: 47715_._146_._peg_._1653